One subsystem of 1496.3068.PATRIC.KEGGprot.bhi (csbl/cdifficile_diet_interactions), a genome-scale metabolic model of an organism or community that the file does not name: 5 reactions and 9 genes.
The model file names no subsystems; reactions are grouped by the subsystem or pathway that their identifiers have in BiGG, VMH, KEGG or MetaCyc, so a group may be only a fragment of its pathway.
The model names genes by KEGG entries, such as lrs:PX52LOC_04805. These are probably homologs, not this organism's own genes.

1. Nitrile aminohydrolase, EC 3.5.5.1
   Cyanobenzene + 2 H2O ⇌ Benzoate + NH3  (cytosol)
   Genes: lrs:PX52LOC_04805 or cdf:CD630_28420

2. vanillin:NAD oxidoreductase, EC 1.2.1.67
   Vanillin + H2O + NAD ⇌ Vanillate + NADH + 2 H+  (cytosol)
   Genes: pstg:E8M01_18255

3. Acylamide aminohydrolase, EC 3.5.1.4
   Benzamide + H2O → NH3 + Benzoate  (cytosol)
   Genes: lagg:B0E33_10030 or fbt:D770_25305 or vei:Veis_0353

4. 3-hydroxy-5-oxohexanoyl-CoA:acetate CoA-transferase, EC 2.8.3.-, 2.8.3.8
   3-Hydroxy-5-oxohexanoate + Acetyl-CoA ⇌ 3-Hydroxy-5-oxohexanoyl-CoA + Acetate  (cytosol)
   Genes: cdc:CD196_2518 or cdf:CD630_26780

5. 4-Hydroxybenzoate Carboxy-Lyase (Phenol-Forming), EC 4.1.1.61
   4-Hydroxybenzoate + H+ → Phenol + CO2  (cytosol)
   Genes: din:Selin_2041

Genes: lrs:PX52LOC_04805, cdf:CD630_28420, pstg:E8M01_18255, lagg:B0E33_10030, fbt:D770_25305, vei:Veis_0353, cdc:CD196_2518, cdf:CD630_26780, din:Selin_2041

Subsystem: Aminobenzoate degradation